Organism: Saccharomyces cerevisiae S288C
Source: YMDB

## Metabolites
Coenzyme A; CDP; Palmitic acid; Glycerol 3-phosphate; Cytidine triphosphate; Glycerol; cerotic acid; hydron; water; phosphate; PA(16:0/16:1(9Z)); DG(15:0/27:0/0:0); LPA(15:0/0:0); MG(15:0/0:0/0:0); PA(15:0/15:0); TG(15:0/15:0/27:0)

Pathway: Triacylglycerol metabolism TG(15:0/15:0/27:0) (PW007892)